Cyanoamino acid metabolism in an organism or community that the file does not name
Subsystem of Model Exported from COBRA Toolbox (emilpaulitz/PCM), a genome-scale metabolic model of an organism or community that the file does not name. It holds 4 reactions.

1. L-asparagine amidohydrolase, EC 3.5.1.1, 3.5.1.38, 3.5.5.4
   H2O, water + L-Asparagine + 0.447825 prot_standard -> Aspartate + Ammonia  (chloroplast)
   Note: Evidence and GPR from Uniprot or BRENDA

2. L-asparagine hydro-lyase (3-cyanoalanine-forming), EC 3.5.5.4, 4.2.1.65
   H2O, water + 3-Cyano-L-alanine + 0.447825 prot_standard -> L-Asparagine  (chloroplast)
   Note: Evidence and GPR from Uniprot or BRENDA

3. L-cysteine hydrogen-sulfide-lyase (adding HCN), EC 4.4.1.9
   Cysteine + Hydrogen cyanide + 0.447825 prot_standard -> H+, proton + 3-Cyano-L-alanine + Hydrosulfide  (chloroplast)
   Note: Evidence and GPR from Uniprot or BRENDA

4. L-cysteine hydrogen-sulfide-lyase (adding HCN) (reversible), EC 4.4.1.9
   H+, proton + 3-Cyano-L-alanine + Hydrosulfide + 0.447825 prot_standard -> Cysteine + Hydrogen cyanide  (chloroplast)
   Note: Evidence and GPR from Uniprot or BRENDA